Synthesis and degradation of ketone bodies in Escherichia coli O55:H7 str. RM12579
Subsystem of Path2Models BMID000000142250, a genome-scale metabolic model of Escherichia coli O55:H7 str. RM12579. It holds 1 reaction and 1 gene.
The model assigns no subsystems; reactions are grouped by the KEGG pathway of their KEGG reaction, so a group may be only a fragment of its pathway. Arrows are two-way because the pipeline did not curate directions.

1. Acetyl-CoA:acetyl-CoA C-acetyltransferase, EC 2.3.1.16, 2.3.1.9
   CoA + acetoacetyl-CoA(4-) ⇌ 2 acetyl-CoA(4-)  (intracellular)
   Genes: ECO55CA74_16675
   KEGG R00238